Lysine degradation in Chlamydia trachomatis L2b/Ams1
Subsystem of Path2Models BMID000000142068, a genome-scale metabolic model of Chlamydia trachomatis L2b/Ams1. It holds 2 reactions and 3 genes.
The model assigns no subsystems; reactions are grouped by the KEGG pathway of their KEGG reaction, so a group may be only a fragment of its pathway. Arrows are two-way because the pipeline did not curate directions.

reaction | equation | compartment | EC | gene rule | PMID
MNXR48472_i: 2-Oxoadipate:lipoamde 2-oxidoreductase(decarboxylating and acceptor-succinylating) | 2 H(+) + 2-oxoadipate(2-) + Enzyme N6-(lipoyl)lysine <=> CO(2) + [Dihydrolipoyllysine-residue succinyltransferase] S-glutaryldihydrolipoyllysine | intracellular | 1.2.4.2 | L2BAMS1_00056 | -
MNXR15077_i: Glutaryl-CoA:dihydrolipoamide S-succinyltransferase | dihydrolipoylprotein + glutaryl-CoA(5-) <=> CoA + [Dihydrolipoyllysine-residue succinyltransferase] S-glutaryldihydrolipoyllysine | intracellular | 2.3.1.61 | L2BAMS1_00057 or L2BAMS1_00414 | -

Genes: L2BAMS1_00056, L2BAMS1_00057, L2BAMS1_00414